One subsystem of S21_minglc_871_04-11-2021 (andreas-wagner-uzh/community-assembly-2022), a genome-scale metabolic model of an organism or community that the file does not name: 3 reactions.
The model file names no subsystems; reactions are grouped by the subsystem or pathway that their identifiers have in BiGG, VMH, KEGG or MetaCyc, so a group may be only a fragment of its pathway.

reaction | equation | compartment | EC | gene rule | PMID
L-leucine:NAD+ oxidoreductase(deaminating) | H2O + NAD + L-Leucine ⇌ NADH + NH3 + H+ + 4mop | cytosol | - | - | -
L-Alanine:3-oxopropanoate aminotransferase | L-Alanine + (2S)-2-methyl-3-oxopropanoate ⇌ Pyruvate + L-3-Amino-isobutyrate | cytosol | - | - | -
L-Isoleucine:oxygen oxidoreductase (deaminating) | H2O + O2 + L-Isoleucine ⇌ NH3 + H2O2 + 3mop | cytosol | - | - | -

Subsystem: Valine, leucine and isoleucine degradation